One subsystem of 2702.525 (emmamglass/bacterialvaginosis_interactions), a genome-scale metabolic model of Gardnerella vaginalis: 4 reactions and 3 genes.
The model file names no subsystems; reactions are grouped by the subsystem or pathway that their identifiers have in BiGG, VMH, KEGG or MetaCyc, so a group may be only a fragment of its pathway.
The model names genes by KEGG entries, such as gvh:HMPREF9231_0304. These are probably homologs, not this organism's own genes.

1. Propionyl-Coa Carboxylase, EC 6.4.1.3
   Propionyl-CoA + H2CO3 + ATP -> D-methylmalonyl-CoA + ADP + Phosphate + H+  (cytosol)
   Genes: gvh:HMPREF9231_0304 or gvh:HMPREF9231_0303

2. Valine Transaminase, EC 2.6.1.42, 2.6.1.6
   L-Valine + 2-Oxoglutarate <-> 3-Methyl-2-oxobutanoate + L-Glutamate  (cytosol)
   Genes: gvg:HMPREF0421_20722

3. Isoleucine Transaminase, EC 2.6.1.42
   L-Isoleucine + 2-Oxoglutarate <-> 3MOP + L-Glutamate  (cytosol)
   Genes: gvg:HMPREF0421_20722

4. BRANCHED-CHAINAMINOTRANSFERLEU-RXN, EC 2.6.1.42, 2.6.1.6, 2.6.1.67
   L-Leucine + 2-Oxoglutarate <-> 4MOP + L-Glutamate  (cytosol)
   Genes: gvg:HMPREF0421_20722

Subsystem: Valine, leucine and isoleucine degradation